One subsystem of EMBL GEMs Clostridium chauvoei JF4335, a genome-scale metabolic model of Clostridium chauvoei JF4335: 5 reactions and 1 gene.
The model file names no subsystems; reactions are grouped by the subsystem or pathway that their identifiers have in BiGG, VMH, KEGG or MetaCyc, so a group may be only a fragment of its pathway.

1. Beta glucosidase  cellobiose, EC 3.2.1.21, 3.2.1.74
   H2O + Cellobiose -> 2 D-Glucose  (extracellular space)
   Genes: BTM20_RS02715

2. Beta glucosidase  methyl alpha D glucoside, EC 3.2.1.21
   H2O + Alpha Methyl D glucoside -> D-Glucose + Methanol  (extracellular space)
   Genes: BTM20_RS02715

3. Beta glucosidase, EC 3.2.1.21
   H2O + Beta Methylglucoside -> D-Glucose + Methanol  (extracellular space)
   Genes: BTM20_RS02715

4. Inositol catabolic reactions  lumped
   ATP + 2-Inosose -> ADP + Dihydroxyacetone phosphate + 2 H+ + Malonate semialdehyde  (cytosol)

5. D sorbitol dehydrogenase, EC 1.1.99.21
   FAD + D-Sorbitol <-> FADH2 + L Sorbose  (cytosol)

Subsystem: Carbohydrates and related molecules